Sulfur metabolism in Chlamydia psittaci NJ1
Subsystem of Path2Models BMID000000142543, a genome-scale metabolic model of Chlamydia psittaci NJ1. It holds 5 reactions and 2 genes.
The model assigns no subsystems; reactions are grouped by the KEGG pathway of their KEGG reaction, so a group may be only a fragment of its pathway. Arrows are two-way because the pipeline did not curate directions.

1. 3'-Phospho-5'-adenylyl sulfate 3'-phosphohydrolase, EC 3.1.3.7
   H2O + 3'-phosphoadenosine-5'-phosphosulfate <=> adenosine 5'-phosphosulfate + phosphate  (intracellular)
   Genes: B712_0904
   KEGG R00508

2. ATP:adenylylsulfate 3'-phosphotransferase, EC 2.7.1.25
   H(+) + 3'-phosphoadenosine-5'-phosphosulfate + ADP <=> adenosine 5'-phosphosulfate + ATP  (intracellular)
   Genes: B712_0904
   KEGG R00509

3. hydrogen-sulfide:NADP+ oxidoreductase, EC 1.8.1.2, 1.8.2.2
   3 H2O + 3 NADP(+) + hydrogen sulfide <=> 3 H(+) + 3 NADPH + HSO(3)(-)  (intracellular)
   Genes: B712_0222
   KEGG R00858

4. Hydrogen-sulfide:ferredoxin oxidoreductase, EC 1.8.7.1
   8 H(+) + 3 reduced ferredoxin + HSO(3)(-) <=> 3 oxidized ferredoxin + 3 H2O + hydrogen sulfide  (intracellular)
   Genes: B712_0222
   KEGG R00859

5. hydrogen-sulfide:acceptor oxidoreductase, EC 1.8.99.1
   3 H2O + hydrogen sulfide + an oxidized electron acceptor <=> 6 H(+) + AH2 + HSO(3)(-)  (intracellular)
   Genes: B712_0222
   KEGG R00861